NT5074 (franciscozorrilla/melanie_screen_GEMs): Lysine biosynthesis
Organism: an organism or community that the file does not name
4 reactions and 3 genes.
The model file names no subsystems; reactions are grouped by the subsystem or pathway that their identifiers have in BiGG, VMH, KEGG or MetaCyc, so a group may be only a fragment of its pathway.

- 2,3-Dihydrodipicolinate + H+ + NADH ⇌ NAD+ + 2,3,4,5-Tetrahydrodipicolinate in the cytosol. Dihydrodipicolinate reductase (NADH) reversible (EC 1.3.1.26), encoded by NZ_CP050956_1_1334.
- Acetyl-CoA + H2O + 2,3,4,5-Tetrahydrodipicolinate → CoA + N-Acetyl-L-2-amino-6-oxopimelate in the cytosol. L-2,3,4,5-tetrahydrodipicolinate N2-acetyltransferase (EC 2.3.1.89), encoded by NZ_CP050956_1_3763.
- L-Glutamate + N-Acetyl-L-2-amino-6-oxopimelate ⇌ 2-Oxoglutarate + N6-Acetyl-LL-2,6-diaminoheptanedioate in the cytosol. E N-acetyl-L,L-diaminopimelate aminotransferase (EC 2.6.1.-), encoded by NZ_CP050956_1_2575.
- H2O + N6-Acetyl-LL-2,6-diaminoheptanedioate ⇌ LL-2,6-Diaminoheptanedioate + Acetate in the cytosol. N-acetyl-L,L-diaminopimelate deacetylase (EC 3.5.1.47), no gene assigned.

Genes: NZ_CP050956_1_2575, NZ_CP050956_1_1334, NZ_CP050956_1_3763